Arginine and proline metabolism in Lactobacillus jensenii SJ 7A US
Subsystem of AGORA2 Lactobacillus jensenii SJ 7A US, a genome-scale metabolic model of Lactobacillus jensenii SJ 7A US, version 2.01. It holds 11 reactions and 12 genes.
Reactions are grouped by the subsystem they have in other AGORA2 strains.

- 1-Pyrroline-4-hydroxy-2-carboxylate + H2O + H+ <=> 2,5-Dioxopentanoate + Ammonium in the cytoplasm. 1-Pyrroline-4-hydroxy-2-carboxylate aminohydrolase (decyclizing) (EC 3.5.4.22), encoded by HMPREF0527_RS06710.
- 5-Deoxyadenosine + H2O => 5-deoxyribose + Adenine in the cytoplasm. 5-deoxyadenosine nuclosidase, no gene assigned.
- S-Adenosyl-L-methionine + H+ => S-Adenosylmethioninamine + CO2 in the cytoplasm. Adenosylmethionine Decarboxylase (EC 4.1.1.50), no gene assigned.
- L-arginine + H2O => L-citrulline + Ammonium in the cytoplasm. Arginine deiminase (EC 3.5.3.6), encoded by WP_006588815.1 or HMPREF0527_RS06960 or HMPREF0527_RS06960 or WP_006588815.1.
- ATP + CO2 + Ammonium <=> ADP + Carbamoyl phosphate + 2 H+ in the cytoplasm. Carbamate kinase (EC 2.7.2.2), encoded by HMPREF0527_RS06965 or arcC [WP_006588247.1].
- N(2)-acetyl-L-ornithine + Carbamoyl phosphate => N-Acetyl-L-citrulline + phosphate in the cytoplasm. N-acetylornithine carbamoyltransferase (EC 2.1.3.9), encoded by BUE77_RS04020 [WP_006587890.1] or BUE77_RS04015 [WP_006584862.1].
- creatinine + H2O + H+ <=> N-Methylhydantoin + Ammonium in the cytoplasm. Creatinine iminohydrolase, encoded by HMPREF0527_RS06700.
- 2-Oxoglutarate + erythro-4-hydroxy-L-glutamate(1-) => 4-hydroxy-2-oxoglutarate(2-) + L-glutamate in the cytoplasm. L-Erythro-4-Hydroxyglutamate:2-Oxoglutarate Aminotransferase (EC 2.6.1.1), encoded by HMPREF0527_RS03155 or BUE77_RS05360 [WP_006588370.1].
- N(2)-acetyl-L-ornithine + L-glutamate <=> N-acetyl-L-glutamate(2-) + Ornithine in the cytoplasm. ornithine transacetylase (EC 2.3.1.35), encoded by 575607.3.1314_17.peg.
- 5-Methylthioadenosine + H2O => 5-Methylthio-D-ribose + Adenine in the cytoplasm. methylthioadenosine nucleosidase (EC 3.2.2.16), encoded by HMPREF0527_RS03565 and HMPREF0527_RS03565.
- 2 H2O + 2 H+ + N2-Succinyl-L-arginine => CO2 + 2 Ammonium + N2-Succinyl-L-ornithine in the cytoplasm. Succinylarginine dihydrolase (EC 2.6.1.69), encoded by WP_006588815.1 or HMPREF0527_RS06960.